Pathway: Cyanoamino acid metabolism - Acinetobacter baumannii AB307-0294
KEGG pathway abb00460
Organism: Acinetobacter baumannii AB307-0294 (Prokaryotes > Bacteria > other Gammaproteobacteria > Acinetobacter)
Projected from a reference pathway through KEGG orthologs, so not all of it need apply to this organism.
Class: Metabolism > Metabolism of other amino acids

[Reactions]
- L-Asparagine => L-Aspartate. L-Asparagine + H2O <=> L-Aspartate + Ammonia (R00485, EC 3.5.1.1). Catalysed by L-asparaginase: ansA (ABBFA_03084).
- 3-Cyano-L-alanine => gamma-Glutamyl-beta-cyanoalanine. 3-Cyano-L-alanine + L-Glutamate <=> gamma-Glutamyl-beta-cyanoalanine + H2O (R03970, EC 2.3.2.2). Catalysed by gamma-glutamyltranspeptidase / glutathione hydrolase: ggt (ABBFA_02682).
- 3-Aminopropiononitrile => gamma-Glutamyl-beta-aminopropiononitrile. 3-Aminopropiononitrile + L-Glutamate <=> gamma-Glutamyl-beta-aminopropiononitrile + H2O (R03971, EC 2.3.2.2). Catalysed by gamma-glutamyltranspeptidase / glutathione hydrolase: ggt.
- Glycine <=> L-Serine. 5,10-Methylenetetrahydrofolate + Glycine + H2O <=> Tetrahydrofolate + L-Serine (R00945, EC 2.1.2.1). Catalysed by glycine hydroxymethyltransferase: glyA2 (ABBFA_01120).
